Fatty acid metabolism - Mirounga angustirostris (Northern elephant seal)
KEGG pathway mano01212
Organism: Mirounga angustirostris (Northern elephant seal) (Eukaryotes > Animals > Mammals > Carnivora)
Genes are placed on KEGG's reference pathway by orthology. The organism may not use every step.
Only part of this genome's gene assignments is listed here.
Class: Pathway map

[Fatty acid biosynthesis, elongation (module M00083, complete in this genome)]
(1) Acetyl-[acyl-carrier protein] + Malonyl-[acyl-carrier protein] => Acetoacetyl-[acp]. Acetyl-[acyl-carrier protein] + Malonyl-[acyl-carrier protein] <=> Acetoacetyl-[acp] + CO2 + Acyl-carrier protein (R04355, EC 2.3.1.179, 2.3.1.85). Catalysed by fatty acid synthase, animal type: FASN (123853647); 3-oxoacyl-[acyl-carrier-protein] synthase II: OXSM (123863874).
(2) Acetoacetyl-[acp] => (3R)-3-Hydroxybutanoyl-[acyl-carrier protein]. (3R)-3-Hydroxybutanoyl-[acyl-carrier protein] + NADP+ <=> Acetoacetyl-[acp] + NADPH + H+ (R04533, EC 2.3.1.85). Catalysed by fatty acid synthase, animal type: FASN.
(3) (3R)-3-Hydroxybutanoyl-[acyl-carrier protein] => But-2-enoyl-[acyl-carrier protein]. (3R)-3-Hydroxybutanoyl-[acyl-carrier protein] <=> But-2-enoyl-[acyl-carrier protein] + H2O (R04428, EC 2.3.1.85, 4.2.1.-). Catalysed by fatty acid synthase, animal type: FASN; 3-hydroxyacyl-thioester dehydratase, animal type: HTD2 (123833681).
(4) But-2-enoyl-[acyl-carrier protein] => Butyryl-[acp]. Butyryl-[acp] + NADP+ <=> But-2-enoyl-[acyl-carrier protein] + NADPH + H+ (R04430, EC 2.3.1.85, 1.3.1.-). Catalysed by fatty acid synthase, animal type: FASN; mitochondrial enoyl-[acyl-carrier protein] reductase / trans-2-enoyl-CoA reductase: MECR (123860411).
(5) Butyryl-[acp] + Malonyl-[acyl-carrier protein] => 3-Oxohexanoyl-[acp]. Butyryl-[acp] + Malonyl-[acyl-carrier protein] <=> 3-Oxohexanoyl-[acp] + CO2 + Acyl-carrier protein (R04952, EC 2.3.1.179, 2.3.1.85). Catalysed by fatty acid synthase, animal type: FASN; 3-oxoacyl-[acyl-carrier-protein] synthase II: OXSM.
(6) 3-Oxohexanoyl-[acp] => (3R)-3-Hydroxyhexanoyl-[acyl-carrier protein]. (3R)-3-Hydroxyhexanoyl-[acyl-carrier protein] + NADP+ <=> 3-Oxohexanoyl-[acp] + NADPH + H+ (R04953, EC 2.3.1.85). Catalysed by fatty acid synthase, animal type: FASN.
(7) (3R)-3-Hydroxyhexanoyl-[acyl-carrier protein] => trans-Hex-2-enoyl-[acp]. (3R)-3-Hydroxyhexanoyl-[acyl-carrier protein] <=> trans-Hex-2-enoyl-[acp] + H2O (R04954, EC 2.3.1.85, 4.2.1.-). Catalysed by fatty acid synthase, animal type: FASN; 3-hydroxyacyl-thioester dehydratase, animal type: HTD2.
(8) trans-Hex-2-enoyl-[acp] => Hexanoyl-[acp]. Hexanoyl-[acp] + NADP+ <=> trans-Hex-2-enoyl-[acp] + NADPH + H+ (R04956, EC 2.3.1.85, 1.3.1.-). Catalysed by fatty acid synthase, animal type: FASN; mitochondrial enoyl-[acyl-carrier protein] reductase / trans-2-enoyl-CoA reductase: MECR.
(9) Hexanoyl-[acp] + Malonyl-[acyl-carrier protein] => 3-Oxooctanoyl-[acp]. Hexanoyl-[acp] + Malonyl-[acyl-carrier protein] <=> 3-Oxooctanoyl-[acp] + CO2 + Acyl-carrier protein (R04957, EC 2.3.1.179, 2.3.1.85). Catalysed by fatty acid synthase, animal type: FASN; 3-oxoacyl-[acyl-carrier-protein] synthase II: OXSM.
(10) 3-Oxooctanoyl-[acp] => (3R)-3-Hydroxyoctanoyl-[acyl-carrier protein]. (3R)-3-Hydroxyoctanoyl-[acyl-carrier protein] + NADP+ <=> 3-Oxooctanoyl-[acp] + NADPH + H+ (R04536, EC 2.3.1.85). Catalysed by fatty acid synthase, animal type: FASN.
(11) (3R)-3-Hydroxyoctanoyl-[acyl-carrier protein] => trans-Oct-2-enoyl-[acp]. (3R)-3-Hydroxyoctanoyl-[acyl-carrier protein] <=> trans-Oct-2-enoyl-[acp] + H2O (R04537, EC 2.3.1.85, 4.2.1.-). Catalysed by fatty acid synthase, animal type: FASN; 3-hydroxyacyl-thioester dehydratase, animal type: HTD2.
(12) trans-Oct-2-enoyl-[acp] => Octanoyl-[acp]. Octanoyl-[acp] + NADP+ <=> trans-Oct-2-enoyl-[acp] + NADPH + H+ (R04959, EC 2.3.1.85, 1.3.1.-). Catalysed by fatty acid synthase, animal type: FASN; mitochondrial enoyl-[acyl-carrier protein] reductase / trans-2-enoyl-CoA reductase: MECR.
(13) Octanoyl-[acp] + Malonyl-[acyl-carrier protein] => 3-Oxodecanoyl-[acp]. Octanoyl-[acp] + Malonyl-[acyl-carrier protein] <=> 3-Oxodecanoyl-[acp] + CO2 + Acyl-carrier protein (R04960, EC 2.3.1.179, 2.3.1.85). Catalysed by fatty acid synthase, animal type: FASN; 3-oxoacyl-[acyl-carrier-protein] synthase II: OXSM.
(14) 3-Oxodecanoyl-[acp] => (3R)-3-Hydroxydecanoyl-[acyl-carrier protein]. (3R)-3-Hydroxydecanoyl-[acyl-carrier protein] + NADP+ <=> 3-Oxodecanoyl-[acp] + NADPH (R04534, EC 2.3.1.85). Catalysed by fatty acid synthase, animal type: FASN.
(15) (3R)-3-Hydroxydecanoyl-[acyl-carrier protein] => trans-Dec-2-enoyl-[acp]. (3R)-3-Hydroxydecanoyl-[acyl-carrier protein] <=> trans-Dec-2-enoyl-[acp] + H2O (R04535, EC 2.3.1.85, 4.2.1.-). Catalysed by fatty acid synthase, animal type: FASN; 3-hydroxyacyl-thioester dehydratase, animal type: HTD2.
(16) trans-Dec-2-enoyl-[acp] => Decanoyl-[acp]. Decanoyl-[acp] + NADP+ <=> trans-Dec-2-enoyl-[acp] + NADPH + H+ (R04962, EC 2.3.1.85, 1.3.1.-). Catalysed by fatty acid synthase, animal type: FASN; mitochondrial enoyl-[acyl-carrier protein] reductase / trans-2-enoyl-CoA reductase: MECR.
(17) Decanoyl-[acp] + Malonyl-[acyl-carrier protein] => 3-Oxododecanoyl-[acp]. Decanoyl-[acp] + Malonyl-[acyl-carrier protein] <=> 3-Oxododecanoyl-[acp] + CO2 + Acyl-carrier protein (R04963, EC 2.3.1.179, 2.3.1.85). Catalysed by fatty acid synthase, animal type: FASN; 3-oxoacyl-[acyl-carrier-protein] synthase II: OXSM.
(18) 3-Oxododecanoyl-[acp] => (3R)-3-Hydroxydodecanoyl-[acyl-carrier protein]. (3R)-3-Hydroxydodecanoyl-[acyl-carrier protein] + NADP+ <=> 3-Oxododecanoyl-[acp] + NADPH + H+ (R04964, EC 2.3.1.85). Catalysed by fatty acid synthase, animal type: FASN.
(19) (3R)-3-Hydroxydodecanoyl-[acyl-carrier protein] => trans-Dodec-2-enoyl-[acp]. (3R)-3-Hydroxydodecanoyl-[acyl-carrier protein] <=> trans-Dodec-2-enoyl-[acp] + H2O (R04965, EC 2.3.1.85, 4.2.1.-). Catalysed by fatty acid synthase, animal type: FASN; 3-hydroxyacyl-thioester dehydratase, animal type: HTD2.
(20) trans-Dodec-2-enoyl-[acp] => Dodecanoyl-[acyl-carrier protein]. Dodecanoyl-[acyl-carrier protein] + NADP+ <=> trans-Dodec-2-enoyl-[acp] + NADPH + H+ (R04725, EC 2.3.1.85, 1.3.1.-). Catalysed by fatty acid synthase, animal type: FASN; mitochondrial enoyl-[acyl-carrier protein] reductase / trans-2-enoyl-CoA reductase: MECR.
(21) Dodecanoyl-[acyl-carrier protein] + Malonyl-[acyl-carrier protein] => 3-Oxotetradecanoyl-[acp]. Dodecanoyl-[acyl-carrier protein] + Malonyl-[acyl-carrier protein] <=> 3-Oxotetradecanoyl-[acp] + CO2 + Acyl-carrier protein (R04726, EC 2.3.1.179, 2.3.1.85). Catalysed by fatty acid synthase, animal type: FASN; 3-oxoacyl-[acyl-carrier-protein] synthase II: OXSM.
(22) 3-Oxotetradecanoyl-[acp] => (3R)-3-Hydroxytetradecanoyl-[acyl-carrier protein]. (3R)-3-Hydroxytetradecanoyl-[acyl-carrier protein] + NADP+ <=> 3-Oxotetradecanoyl-[acp] + NADPH + H+ (R04566, EC 2.3.1.85). Catalysed by fatty acid synthase, animal type: FASN.
(23) (3R)-3-Hydroxytetradecanoyl-[acyl-carrier protein] => trans-Tetradec-2-enoyl-[acp]. (3R)-3-Hydroxytetradecanoyl-[acyl-carrier protein] <=> trans-Tetradec-2-enoyl-[acp] + H2O (R04568, EC 2.3.1.85, 4.2.1.-). Catalysed by fatty acid synthase, animal type: FASN; 3-hydroxyacyl-thioester dehydratase, animal type: HTD2.
(24) trans-Tetradec-2-enoyl-[acp] => Tetradecanoyl-[acp]. Tetradecanoyl-[acp] + NADP+ <=> trans-Tetradec-2-enoyl-[acp] + NADPH + H+ (R04967, EC 2.3.1.85, 1.3.1.-). Catalysed by fatty acid synthase, animal type: FASN; mitochondrial enoyl-[acyl-carrier protein] reductase / trans-2-enoyl-CoA reductase: MECR.
(25) Tetradecanoyl-[acp] + Malonyl-[acyl-carrier protein] => 3-Oxohexadecanoyl-[acp]. Tetradecanoyl-[acp] + Malonyl-[acyl-carrier protein] <=> 3-Oxohexadecanoyl-[acp] + CO2 + Acyl-carrier protein (R04968, EC 2.3.1.179, 2.3.1.85). Catalysed by fatty acid synthase, animal type: FASN; 3-oxoacyl-[acyl-carrier-protein] synthase II: OXSM.
(26) 3-Oxohexadecanoyl-[acp] => (3R)-3-Hydroxypalmitoyl-[acyl-carrier protein]. (3R)-3-Hydroxypalmitoyl-[acyl-carrier protein] + NADP+ <=> 3-Oxohexadecanoyl-[acp] + NADPH + H+ (R04543, EC 2.3.1.85). Catalysed by fatty acid synthase, animal type: FASN.
(27) (3R)-3-Hydroxypalmitoyl-[acyl-carrier protein] => trans-Hexadec-2-enoyl-[acp]. (3R)-3-Hydroxypalmitoyl-[acyl-carrier protein] <=> trans-Hexadec-2-enoyl-[acp] + H2O (R04544, EC 2.3.1.85, 4.2.1.-). Catalysed by fatty acid synthase, animal type: FASN; 3-hydroxyacyl-thioester dehydratase, animal type: HTD2.
(28) trans-Hexadec-2-enoyl-[acp] => Hexadecanoyl-[acp]. Hexadecanoyl-[acp] + NADP+ <=> trans-Hexadec-2-enoyl-[acp] + NADPH + H+ (R04970, EC 2.3.1.85, 1.3.1.-). Catalysed by fatty acid synthase, animal type: FASN; mitochondrial enoyl-[acyl-carrier protein] reductase / trans-2-enoyl-CoA reductase: MECR.

[beta-Oxidation (module M00087, complete in this genome)]
(1) Palmitoyl-CoA => trans-Hexadec-2-enoyl-CoA. Palmitoyl-CoA + FAD <=> trans-Hexadec-2-enoyl-CoA + FADH2 (R01279, EC 1.3.3.6, 1.3.8.7, 1.3.8.8, 1.3.8.9). Catalysed by acyl-CoA oxidase: ACOX3 (123848746), ACOX1 (123853749); acyl-CoA dehydrogenase: ACADM (123859482); long-chain-acyl-CoA dehydrogenase: ACADL (123838896); very long chain acyl-CoA dehydrogenase: ACADVL (123854575).
(2) trans-Hexadec-2-enoyl-CoA <=> (S)-3-Hydroxyhexadecanoyl-CoA. (S)-3-Hydroxyhexadecanoyl-CoA <=> trans-Hexadec-2-enoyl-CoA + H2O (R04738, EC 4.2.1.17). Catalysed by enoyl-CoA hydratase: ECHS1 (123846978); enoyl-CoA hydratase / 3-hydroxyacyl-CoA dehydrogenase / 3,2-trans-enoyl-CoA isomerase: EHHADH (123863548); enoyl-CoA hydratase / long-chain 3-hydroxyacyl-CoA dehydrogenase: HADHA (123850893).
(3) (S)-3-Hydroxyhexadecanoyl-CoA <=> 3-Oxopalmitoyl-CoA. (S)-3-Hydroxyhexadecanoyl-CoA + NAD+ <=> 3-Oxopalmitoyl-CoA + NADH + H+ (R04737, EC 1.1.1.211, 1.1.1.35). Catalysed by 3-hydroxyacyl-CoA dehydrogenase: HADH (123848878); enoyl-CoA hydratase / 3-hydroxyacyl-CoA dehydrogenase / 3,2-trans-enoyl-CoA isomerase: EHHADH; enoyl-CoA hydratase / long-chain 3-hydroxyacyl-CoA dehydrogenase: HADHA.
(4) 3-Oxopalmitoyl-CoA <=> Tetradecanoyl-CoA + Acetyl-CoA. Tetradecanoyl-CoA + Acetyl-CoA <=> CoA + 3-Oxopalmitoyl-CoA (R03991, EC 2.3.1.16). Catalysed by acetyl-CoA acyltransferase 2: ACAA2 (123852598); acetyl-CoA acyltransferase: 123840617, HADHB (123850894); acetyl-CoA acyltransferase 1: ACAA1 (123863946).
(5) Tetradecanoyl-CoA => trans-Tetradec-2-enoyl-CoA. Tetradecanoyl-CoA + FAD <=> trans-Tetradec-2-enoyl-CoA + FADH2 (R03990, EC 1.3.3.6, 1.3.8.7, 1.3.8.8, 1.3.8.9). Catalysed by acyl-CoA oxidase: ACOX3, ACOX1; acyl-CoA dehydrogenase: ACADM; long-chain-acyl-CoA dehydrogenase: ACADL; very long chain acyl-CoA dehydrogenase: ACADVL.
(6) trans-Tetradec-2-enoyl-CoA <=> (S)-3-Hydroxytetradecanoyl-CoA. (S)-3-Hydroxytetradecanoyl-CoA <=> trans-Tetradec-2-enoyl-CoA + H2O (R04740, EC 4.2.1.17). Catalysed by enoyl-CoA hydratase: ECHS1; enoyl-CoA hydratase / 3-hydroxyacyl-CoA dehydrogenase / 3,2-trans-enoyl-CoA isomerase: EHHADH; enoyl-CoA hydratase / long-chain 3-hydroxyacyl-CoA dehydrogenase: HADHA.
(7) (S)-3-Hydroxytetradecanoyl-CoA <=> 3-Oxotetradecanoyl-CoA. (S)-3-Hydroxytetradecanoyl-CoA + NAD+ <=> 3-Oxotetradecanoyl-CoA + NADH (R04739, EC 1.1.1.211, 1.1.1.35). Catalysed by 3-hydroxyacyl-CoA dehydrogenase: HADH; enoyl-CoA hydratase / 3-hydroxyacyl-CoA dehydrogenase / 3,2-trans-enoyl-CoA isomerase: EHHADH; enoyl-CoA hydratase / long-chain 3-hydroxyacyl-CoA dehydrogenase: HADHA.
(8) 3-Oxotetradecanoyl-CoA <=> Lauroyl-CoA + Acetyl-CoA. Lauroyl-CoA + Acetyl-CoA <=> CoA + 3-Oxotetradecanoyl-CoA (R03858, EC 2.3.1.16). Catalysed by acetyl-CoA acyltransferase 2: ACAA2; acetyl-CoA acyltransferase: 123840617, HADHB; acetyl-CoA acyltransferase 1: ACAA1.
(9) Lauroyl-CoA => 2-trans-Dodecenoyl-CoA. Lauroyl-CoA + FAD <=> 2-trans-Dodecenoyl-CoA + FADH2 (R03857, EC 1.3.3.6, 1.3.8.7, 1.3.8.8). Catalysed by acyl-CoA oxidase: ACOX3, ACOX1; acyl-CoA dehydrogenase: ACADM; long-chain-acyl-CoA dehydrogenase: ACADL.
(10) 2-trans-Dodecenoyl-CoA <=> (S)-3-Hydroxydodecanoyl-CoA. (S)-3-Hydroxydodecanoyl-CoA <=> 2-trans-Dodecenoyl-CoA + H2O (R04170, EC 4.2.1.17). Catalysed by enoyl-CoA hydratase: ECHS1; enoyl-CoA hydratase / 3-hydroxyacyl-CoA dehydrogenase / 3,2-trans-enoyl-CoA isomerase: EHHADH; enoyl-CoA hydratase / long-chain 3-hydroxyacyl-CoA dehydrogenase: HADHA.
(11) (S)-3-Hydroxydodecanoyl-CoA <=> 3-Oxododecanoyl-CoA. (S)-3-Hydroxydodecanoyl-CoA + NAD+ <=> 3-Oxododecanoyl-CoA + NADH + H+ (R04741, EC 1.1.1.211, 1.1.1.35). Catalysed by 3-hydroxyacyl-CoA dehydrogenase: HADH; enoyl-CoA hydratase / 3-hydroxyacyl-CoA dehydrogenase / 3,2-trans-enoyl-CoA isomerase: EHHADH; enoyl-CoA hydratase / long-chain 3-hydroxyacyl-CoA dehydrogenase: HADHA.
(12) 3-Oxododecanoyl-CoA <=> Decanoyl-CoA + Acetyl-CoA. Decanoyl-CoA + Acetyl-CoA <=> CoA + 3-Oxododecanoyl-CoA (R04742, EC 2.3.1.16). Catalysed by acetyl-CoA acyltransferase 2: ACAA2; acetyl-CoA acyltransferase: 123840617, HADHB; acetyl-CoA acyltransferase 1: ACAA1.
(13) Decanoyl-CoA => trans-Dec-2-enoyl-CoA. Decanoyl-CoA + FAD <=> trans-Dec-2-enoyl-CoA + FADH2 (R04754, EC 1.3.3.6, 1.3.8.7, 1.3.8.8). Catalysed by acyl-CoA oxidase: ACOX3, ACOX1; acyl-CoA dehydrogenase: ACADM; long-chain-acyl-CoA dehydrogenase: ACADL.
(14) trans-Dec-2-enoyl-CoA <=> (S)-Hydroxydecanoyl-CoA. (S)-Hydroxydecanoyl-CoA <=> trans-Dec-2-enoyl-CoA + H2O (R04744, EC 4.2.1.17). Catalysed by enoyl-CoA hydratase: ECHS1; enoyl-CoA hydratase / 3-hydroxyacyl-CoA dehydrogenase / 3,2-trans-enoyl-CoA isomerase: EHHADH; enoyl-CoA hydratase / long-chain 3-hydroxyacyl-CoA dehydrogenase: HADHA.
(15) (S)-Hydroxydecanoyl-CoA <=> 3-Oxodecanoyl-CoA. (S)-Hydroxydecanoyl-CoA + NAD+ <=> 3-Oxodecanoyl-CoA + NADH + H+ (R04743, EC 1.1.1.211, 1.1.1.35). Catalysed by 3-hydroxyacyl-CoA dehydrogenase: HADH; enoyl-CoA hydratase / 3-hydroxyacyl-CoA dehydrogenase / 3,2-trans-enoyl-CoA isomerase: EHHADH; enoyl-CoA hydratase / long-chain 3-hydroxyacyl-CoA dehydrogenase: HADHA.
(16) 3-Oxodecanoyl-CoA <=> Octanoyl-CoA + Acetyl-CoA. Octanoyl-CoA + Acetyl-CoA <=> CoA + 3-Oxodecanoyl-CoA (R03778, EC 2.3.1.16). Catalysed by acetyl-CoA acyltransferase 2: ACAA2; acetyl-CoA acyltransferase: 123840617, HADHB; acetyl-CoA acyltransferase 1: ACAA1.
(17) Octanoyl-CoA => trans-Oct-2-enoyl-CoA. Octanoyl-CoA + FAD <=> trans-Oct-2-enoyl-CoA + FADH2 (R03777, EC 1.3.3.6, 1.3.8.7, 1.3.8.8). Catalysed by acyl-CoA oxidase: ACOX3, ACOX1; acyl-CoA dehydrogenase: ACADM; long-chain-acyl-CoA dehydrogenase: ACADL.
(18) trans-Oct-2-enoyl-CoA <=> (S)-3-Hydroxyoctanoyl-CoA. (S)-3-Hydroxyoctanoyl-CoA <=> trans-Oct-2-enoyl-CoA + H2O (R04746, EC 4.2.1.17). Catalysed by enoyl-CoA hydratase: ECHS1; enoyl-CoA hydratase / 3-hydroxyacyl-CoA dehydrogenase / 3,2-trans-enoyl-CoA isomerase: EHHADH; enoyl-CoA hydratase / long-chain 3-hydroxyacyl-CoA dehydrogenase: HADHA.
(19) (S)-3-Hydroxyoctanoyl-CoA <=> 3-Oxooctanoyl-CoA. (S)-3-Hydroxyoctanoyl-CoA + NAD+ <=> 3-Oxooctanoyl-CoA + NADH + H+ (R04745, EC 1.1.1.211, 1.1.1.35). Catalysed by 3-hydroxyacyl-CoA dehydrogenase: HADH; enoyl-CoA hydratase / 3-hydroxyacyl-CoA dehydrogenase / 3,2-trans-enoyl-CoA isomerase: EHHADH; enoyl-CoA hydratase / long-chain 3-hydroxyacyl-CoA dehydrogenase: HADHA.
(20) 3-Oxooctanoyl-CoA <=> Hexanoyl-CoA + Acetyl-CoA. Hexanoyl-CoA + Acetyl-CoA <=> CoA + 3-Oxooctanoyl-CoA (R04747, EC 2.3.1.16). Catalysed by acetyl-CoA acyltransferase 2: ACAA2; acetyl-CoA acyltransferase: 123840617, HADHB; acetyl-CoA acyltransferase 1: ACAA1.
(21) Hexanoyl-CoA => trans-Hex-2-enoyl-CoA. Hexanoyl-CoA + FAD <=> trans-Hex-2-enoyl-CoA + FADH2 (R04751, EC 1.3.3.6, 1.3.8.1, 1.3.8.5, 1.3.8.7, 1.3.8.8). Catalysed by acyl-CoA oxidase: ACOX3, ACOX1; butyryl-CoA dehydrogenase: ACADS (123852997); acyl-CoA dehydrogenase: ACADM; long-chain-acyl-CoA dehydrogenase: ACADL; short-chain 2-methylacyl-CoA dehydrogenase: ACADSB (123846929).
(22) trans-Hex-2-enoyl-CoA <=> (S)-Hydroxyhexanoyl-CoA. (S)-Hydroxyhexanoyl-CoA <=> trans-Hex-2-enoyl-CoA + H2O (R04749, EC 4.2.1.17). Catalysed by enoyl-CoA hydratase: ECHS1; enoyl-CoA hydratase / 3-hydroxyacyl-CoA dehydrogenase / 3,2-trans-enoyl-CoA isomerase: EHHADH; enoyl-CoA hydratase / long-chain 3-hydroxyacyl-CoA dehydrogenase: HADHA.
(23) (S)-Hydroxyhexanoyl-CoA <=> 3-Oxohexanoyl-CoA. (S)-Hydroxyhexanoyl-CoA + NAD+ <=> 3-Oxohexanoyl-CoA + NADH + H+ (R04748, EC 1.1.1.211, 1.1.1.35). Catalysed by 3-hydroxyacyl-CoA dehydrogenase: HADH; enoyl-CoA hydratase / 3-hydroxyacyl-CoA dehydrogenase / 3,2-trans-enoyl-CoA isomerase: EHHADH; enoyl-CoA hydratase / long-chain 3-hydroxyacyl-CoA dehydrogenase: HADHA.
(24) 3-Oxohexanoyl-CoA <=> Butanoyl-CoA + Acetyl-CoA. Acetyl-CoA + Butanoyl-CoA <=> CoA + 3-Oxohexanoyl-CoA (R01177, EC 2.3.1.16, 2.3.1.9). Catalysed by acetyl-CoA C-acetyltransferase: ACAT2 (123836794), ACAT1 (123857852); acetyl-CoA acyltransferase 2: ACAA2; acetyl-CoA acyltransferase: 123840617, HADHB; acetyl-CoA acyltransferase 1: ACAA1.
(25) Butanoyl-CoA <=> Crotonoyl-CoA. Butanoyl-CoA + FAD <=> FADH2 + Crotonoyl-CoA (R01175, EC 1.3.3.6, 1.3.8.1, 1.3.8.7). Catalysed by acyl-CoA oxidase: ACOX3, ACOX1; butyryl-CoA dehydrogenase: ACADS; acyl-CoA dehydrogenase: ACADM; short-chain 2-methylacyl-CoA dehydrogenase: ACADSB.
(26) Crotonoyl-CoA <=> (S)-3-Hydroxybutanoyl-CoA. (S)-3-Hydroxybutanoyl-CoA <=> Crotonoyl-CoA + H2O (R03026, EC 4.2.1.17). Catalysed by enoyl-CoA hydratase: ECHS1; enoyl-CoA hydratase / 3-hydroxyacyl-CoA dehydrogenase / 3,2-trans-enoyl-CoA isomerase: EHHADH; enoyl-CoA hydratase / long-chain 3-hydroxyacyl-CoA dehydrogenase: HADHA.
(27) (S)-3-Hydroxybutanoyl-CoA <=> Acetoacetyl-CoA. (S)-3-Hydroxybutanoyl-CoA + NAD+ <=> Acetoacetyl-CoA + NADH + H+ (R01975, EC 1.1.1.35). Catalysed by 3-hydroxyacyl-CoA dehydrogenase: HADH; enoyl-CoA hydratase / 3-hydroxyacyl-CoA dehydrogenase / 3,2-trans-enoyl-CoA isomerase: EHHADH.
(28) Acetoacetyl-CoA <=> Acetyl-CoA. 2 Acetyl-CoA <=> CoA + Acetoacetyl-CoA (R00238, EC 2.3.1.16, 2.3.1.9). Catalysed by acetyl-CoA C-acetyltransferase: ACAT2, ACAT1; acetyl-CoA acyltransferase 2: ACAA2; acetyl-CoA acyltransferase: 123840617, HADHB; acetyl-CoA acyltransferase 1: ACAA1.

[Fatty acid elongation in mitochondria (module M00085, complete in this genome)]
(1) Acyl-CoA + Acetyl-CoA => 3-Oxoacyl-CoA. Acyl-CoA + Acetyl-CoA <=> CoA + 3-Oxoacyl-CoA (R00391, EC 2.3.1.16). Catalysed by acetyl-CoA acyltransferase 2: ACAA2; acetyl-CoA acyltransferase: 123840617, HADHB.
(2) 3-Oxoacyl-CoA => (3S)-3-Hydroxyacyl-CoA. (3S)-3-Hydroxyacyl-CoA + NAD+ <=> 3-Oxoacyl-CoA + NADH + H+ (R01778, EC 1.1.1.211, 1.1.1.35). Catalysed by 3-hydroxyacyl-CoA dehydrogenase: HADH; enoyl-CoA hydratase / long-chain 3-hydroxyacyl-CoA dehydrogenase: HADHA.
(3) (3S)-3-Hydroxyacyl-CoA => trans-2,3-Dehydroacyl-CoA. (3S)-3-Hydroxyacyl-CoA <=> trans-2,3-Dehydroacyl-CoA + H2O (R02685, EC 4.2.1.17). Catalysed by enoyl-CoA hydratase: ECHS1; enoyl-CoA hydratase / long-chain 3-hydroxyacyl-CoA dehydrogenase: HADHA.
(4) trans-2,3-Dehydroacyl-CoA => Acyl-CoA. Acyl-CoA + NADP+ <=> trans-2,3-Dehydroacyl-CoA + NADPH + H+ (R07162, EC 1.3.1.38). Catalysed by mitochondrial enoyl-[acyl-carrier protein] reductase / trans-2-enoyl-CoA reductase: MECR.
(5) From the substrate of step 1: Butanoyl-CoA + Acetyl-CoA <=> 3-Oxohexanoyl-CoA. Reaction R01177 (ACAT2, ACAT1, ACAA2, 123840617, HADHB, ACAA1), as in step 24 of module M00087.
(6) 3-Oxohexanoyl-CoA <=> (S)-Hydroxyhexanoyl-CoA. Reaction R04748 (HADH, EHHADH, HADHA), as in step 23 of module M00087.
(7) (S)-Hydroxyhexanoyl-CoA <=> trans-Hex-2-enoyl-CoA. Reaction R04749 (ECHS1, EHHADH, HADHA), as in step 22 of module M00087.
(8) trans-Hex-2-enoyl-CoA => Hexanoyl-CoA. trans-Hex-2-enoyl-CoA + NADPH + H+ <=> Hexanoyl-CoA + NADP+ (R06985, EC 1.3.1.38). Catalysed by mitochondrial enoyl-[acyl-carrier protein] reductase / trans-2-enoyl-CoA reductase: MECR.
(9) Hexanoyl-CoA + Acetyl-CoA <=> 3-Oxooctanoyl-CoA. Reaction R04747 (ACAA2, 123840617, HADHB, ACAA1), as in step 20 of module M00087.
(10) 3-Oxooctanoyl-CoA <=> (S)-3-Hydroxyoctanoyl-CoA. Reaction R04745 (HADH, EHHADH, HADHA), as in step 19 of module M00087.
(11) (S)-3-Hydroxyoctanoyl-CoA <=> trans-Oct-2-enoyl-CoA. Reaction R04746 (ECHS1, EHHADH, HADHA), as in step 18 of module M00087.
(12) trans-Oct-2-enoyl-CoA => Octanoyl-CoA. Octanoyl-CoA + NADP+ <=> trans-Oct-2-enoyl-CoA + NADPH + H+ (R03776, EC 1.3.1.38). Catalysed by mitochondrial enoyl-[acyl-carrier protein] reductase / trans-2-enoyl-CoA reductase: MECR.
(13) Octanoyl-CoA + Acetyl-CoA <=> 3-Oxodecanoyl-CoA. Reaction R03778 (ACAA2, 123840617, HADHB, ACAA1), as in step 16 of module M00087.
(14) 3-Oxodecanoyl-CoA <=> (S)-Hydroxydecanoyl-CoA. Reaction R04743 (HADH, EHHADH, HADHA), as in step 15 of module M00087.
(15) (S)-Hydroxydecanoyl-CoA <=> trans-Dec-2-enoyl-CoA. Reaction R04744 (ECHS1, EHHADH, HADHA), as in step 14 of module M00087.
(16) trans-Dec-2-enoyl-CoA => Decanoyl-CoA. Decanoyl-CoA + NADP+ <=> trans-Dec-2-enoyl-CoA + NADPH + H+ (R04753, EC 1.3.1.38). Catalysed by mitochondrial enoyl-[acyl-carrier protein] reductase / trans-2-enoyl-CoA reductase: MECR.
(17) Decanoyl-CoA + Acetyl-CoA <=> 3-Oxododecanoyl-CoA. Reaction R04742 (ACAA2, 123840617, HADHB, ACAA1), as in step 12 of module M00087.
(18) 3-Oxododecanoyl-CoA <=> (S)-3-Hydroxydodecanoyl-CoA. Reaction R04741 (HADH, EHHADH, HADHA), as in step 11 of module M00087.
(19) (S)-3-Hydroxydodecanoyl-CoA <=> 2-trans-Dodecenoyl-CoA. Reaction R04170 (ECHS1, EHHADH, HADHA), as in step 10 of module M00087.
(20) 2-trans-Dodecenoyl-CoA => Lauroyl-CoA. Lauroyl-CoA + NADP+ <=> 2-trans-Dodecenoyl-CoA + NADPH + H+ (R03856, EC 1.3.1.38). Catalysed by mitochondrial enoyl-[acyl-carrier protein] reductase / trans-2-enoyl-CoA reductase: MECR.
(21) Lauroyl-CoA + Acetyl-CoA <=> 3-Oxotetradecanoyl-CoA. Reaction R03858 (ACAA2, 123840617, HADHB, ACAA1), as in step 8 of module M00087.
(22) 3-Oxotetradecanoyl-CoA <=> (S)-3-Hydroxytetradecanoyl-CoA. Reaction R04739 (HADH, EHHADH, HADHA), as in step 7 of module M00087.
(23) (S)-3-Hydroxytetradecanoyl-CoA <=> trans-Tetradec-2-enoyl-CoA. Reaction R04740 (ECHS1, EHHADH, HADHA), as in step 6 of module M00087.
(24) trans-Tetradec-2-enoyl-CoA => Tetradecanoyl-CoA. Tetradecanoyl-CoA + NADP+ <=> trans-Tetradec-2-enoyl-CoA + NADPH + H+ (R03989, EC 1.3.1.38). Catalysed by mitochondrial enoyl-[acyl-carrier protein] reductase / trans-2-enoyl-CoA reductase: MECR.
(25) Tetradecanoyl-CoA + Acetyl-CoA <=> 3-Oxopalmitoyl-CoA. Reaction R03991 (ACAA2, 123840617, HADHB, ACAA1), as in step 4 of module M00087.
(26) 3-Oxopalmitoyl-CoA <=> (S)-3-Hydroxyhexadecanoyl-CoA. Reaction R04737 (HADH, EHHADH, HADHA), as in step 3 of module M00087.
(27) (S)-3-Hydroxyhexadecanoyl-CoA <=> trans-Hexadec-2-enoyl-CoA. Reaction R04738 (ECHS1, EHHADH, HADHA), as in step 2 of module M00087.
(28) trans-Hexadec-2-enoyl-CoA => Palmitoyl-CoA. Palmitoyl-CoA + NADP+ <=> trans-Hexadec-2-enoyl-CoA + NADPH + H+ (R01278, EC 1.3.1.38). Catalysed by mitochondrial enoyl-[acyl-carrier protein] reductase / trans-2-enoyl-CoA reductase: MECR.

[Fatty acid biosynthesis, initiation (module M00082, complete in this genome)]
(1) Acetyl-CoA => Malonyl-CoA. ATP + Acetyl-CoA + HCO3- <=> ADP + Orthophosphate + Malonyl-CoA (R00742, EC 6.4.1.2). Catalysed by acetyl-CoA carboxylase / biotin carboxylase 1: ACACA (123854757).
(2) Malonyl-CoA => Malonyl-[acyl-carrier protein]. Malonyl-CoA + Acyl-carrier protein <=> CoA + Malonyl-[acyl-carrier protein] (R01626, EC 2.3.1.85). Catalysed by fatty acid synthase, animal type: FASN.
(3) From the substrate of step 1: Acetyl-CoA => Acetyl-[acyl-carrier protein]. Acetyl-CoA + Acyl-carrier protein <=> CoA + Acetyl-[acyl-carrier protein] (R01624, EC 2.3.1.85). Catalysed by fatty acid synthase, animal type: FASN.
(4) Acetyl-[acyl-carrier protein] + Malonyl-[acyl-carrier protein] => Acetoacetyl-[acp]. Reaction R04355 (FASN, OXSM), as in step 1 of module M00083.

[beta-Oxidation, peroxisome, VLCFA (module M00861, partly present)]
(1) (6Z,9Z,12Z,15Z,18Z,21Z)-Tetracosahexaenoyl-CoA => (2E,6Z,9Z,12Z,15Z,18Z,21Z)-Tetracosaheptaenoyl-CoA. (6Z,9Z,12Z,15Z,18Z,21Z)-Tetracosahexaenoyl-CoA + Oxygen <=> (2E,6Z,9Z,12Z,15Z,18Z,21Z)-Tetracosaheptaenoyl-CoA + Hydrogen peroxide (R07934, EC 1.3.3.6). Catalysed by acyl-CoA oxidase: ACOX3, ACOX1.
(2) (2E,6Z,9Z,12Z,15Z,18Z,21Z)-Tetracosaheptaenoyl-CoA => (3R,6Z,9Z,12Z,15Z,18Z,21Z)-3-Hydroxytetracosahexaenoyl-CoA. Reaction R07935.
(3) (3R,6Z,9Z,12Z,15Z,18Z,21Z)-3-Hydroxytetracosahexaenoyl-CoA => (6Z,9Z,12Z,15Z,18Z,21Z)-3-Oxotetracosahexaenoyl-CoA. Reaction R07936.
(4) (6Z,9Z,12Z,15Z,18Z,21Z)-3-Oxotetracosahexaenoyl-CoA => (4Z,7Z,10Z,13Z,16Z,19Z)-Docosahexaenoyl-CoA. (4Z,7Z,10Z,13Z,16Z,19Z)-Docosahexaenoyl-CoA + Acetyl-CoA <=> CoA + (6Z,9Z,12Z,15Z,18Z,21Z)-3-Oxotetracosahexaenoyl-CoA (R07937, EC 2.3.1.16, 2.3.1.176). Catalysed by acetyl-CoA acyltransferase 1: ACAA1; sterol carrier protein 2: SCP2 (123859597).
(5) New starting compound: (6Z,9Z,12Z,15Z,18Z)-Tetracosapentaenoyl-CoA => (2E,6Z,9Z,12Z,15Z,18Z)-Tetracosahexaenoyl-CoA. (6Z,9Z,12Z,15Z,18Z)-Tetracosapentaenoyl-CoA + Oxygen <=> (2E,6Z,9Z,12Z,15Z,18Z)-Tetracosahexaenoyl-CoA + Hydrogen peroxide (R07950, EC 1.3.3.6). Catalysed by acyl-CoA oxidase: ACOX3, ACOX1.
(6) (2E,6Z,9Z,12Z,15Z,18Z)-Tetracosahexaenoyl-CoA => (3R,6Z,9Z,12Z,15Z,18Z)-3-Hydroxytetracosapentaenoyl-CoA. Reaction R07951.
(7) (3R,6Z,9Z,12Z,15Z,18Z)-3-Hydroxytetracosapentaenoyl-CoA => (6Z,9Z,12Z,15Z,18Z)-3-Oxotetracosapentaenoyl-CoA. Reaction R07952.
(8) (6Z,9Z,12Z,15Z,18Z)-3-Oxotetracosapentaenoyl-CoA => (4Z,7Z,10Z,13Z,16Z)-Docosapentaenoyl-CoA. (4Z,7Z,10Z,13Z,16Z)-Docosapentaenoyl-CoA + Acetyl-CoA <=> CoA + (6Z,9Z,12Z,15Z,18Z)-3-Oxotetracosapentaenoyl-CoA (R07953, EC 2.3.1.16, 2.3.1.176). Catalysed by acetyl-CoA acyltransferase 1: ACAA1; sterol carrier protein 2: SCP2.

[Further reactions]
  Hexadecanoic acid => Palmitoyl-CoA. ATP + Hexadecanoic acid + CoA <=> AMP + Palmitoyl-CoA + Diphosphate (R01280, EC 6.2.1.3). Catalysed by long-chain-fatty-acid---CoA ligase: ACSL3 (123838816), ACSL5 (123846854), ACSL1 (123847844), ACSL4 (123848709), ACSL6 (123856060).
  Hexadecanoyl-[acp] => Hexadecanoic acid. Hexadecanoyl-[acp] + H2O <=> Acyl-carrier protein + Hexadecanoic acid (R01706, EC 2.3.1.85). Catalysed by fatty acid synthase, animal type: FASN.
  Hexadecanoyl-[acp] => 3-Oxostearoyl-[acp]. Hexadecanoyl-[acp] + Malonyl-[acyl-carrier protein] <=> 3-Oxostearoyl-[acp] + Acyl-carrier protein + CO2 (R07762, EC 2.3.1.179, 2.3.1.199). Catalysed by 3-oxoacyl-[acyl-carrier-protein] synthase II: OXSM; elongation of very long chain fatty acids protein 6: ELOVL6 (123848318).
  Palmitoyl-CoA => Hexadecanoic acid. Palmitoyl-CoA + H2O <=> CoA + Hexadecanoic acid (R01274, EC 3.1.2.22). Catalysed by palmitoyl-protein thioesterase: PPT2 (123837593), PPT1 (123858392).
  Palmitoyl-CoA => 3-Oxostearoyl-CoA. Malonyl-CoA + Palmitoyl-CoA <=> 3-Oxostearoyl-CoA + CoA + CO2 (R07758, EC 2.3.1.199). Catalysed by elongation of very long chain fatty acids protein 6: ELOVL6.
  3-Oxostearoyl-CoA => 3-Hydroxyoctadecanoyl-CoA. 3-Oxostearoyl-CoA + NADPH + H+ <=> 3-Hydroxyoctadecanoyl-CoA + NADP+ (R07759, EC 1.1.1.330). Catalysed by 17beta-estradiol 17-dehydrogenase / very-long-chain 3-oxoacyl-CoA reductase: HSD17B12 (123857219).
  3-Hydroxyoctadecanoyl-CoA => (2E)-Octadecenoyl-CoA. 3-Hydroxyoctadecanoyl-CoA <=> (2E)-Octadecenoyl-CoA + H2O (R07760, EC 4.2.1.134). Catalysed by very-long-chain (3R)-3-hydroxyacyl-CoA dehydratase: HACD1 (123844184), HACD4 (123849680), HACD3 (123861084), HACD2 (123863453).
  (2E)-Octadecenoyl-CoA => Stearoyl-CoA. (2E)-Octadecenoyl-CoA + NADPH + H+ <=> Stearoyl-CoA + NADP+ (R07761, EC 1.3.1.93). Catalysed by very-long-chain enoyl-CoA reductase: TECR (123834003).
  Links Stearoyl-CoA and Oleoyl-CoA. Stearoyl-CoA + 2 Ferrocytochrome b5 + Oxygen + 2 H+ <=> Oleoyl-CoA + 2 Ferricytochrome b5 + 2 H2O (R02222, EC 1.14.19.1). Catalysed by stearoyl-CoA desaturase (Delta-9 desaturase): SCD (123846766), SCD5 (123848455).
  Linoleoyl-CoA => gamma-Linolenoyl-CoA. Linoleoyl-CoA + 2 Ferrocytochrome b5 + Oxygen + 2 H+ <=> gamma-Linolenoyl-CoA + 2 Ferricytochrome b5 + 2 H2O (R03814, EC 1.14.19.3). Catalysed by acyl-CoA 6-desaturase (Delta-6 desaturase): FADS2 (123857947).
  (9Z,12Z,15Z)-Octadecatrienoyl-CoA => (6Z,9Z,12Z,15Z)-Octadecatetraenoyl-CoA. (9Z,12Z,15Z)-Octadecatrienoyl-CoA + 2 Ferrocytochrome b5 + Oxygen + 2 H+ <=> (6Z,9Z,12Z,15Z)-Octadecatetraenoyl-CoA + 2 Ferricytochrome b5 + 2 H2O (R07933, EC 1.14.19.3). Catalysed by acyl-CoA 6-desaturase (Delta-6 desaturase): FADS2.
  Oleoyl-CoA => (6Z,9Z)-Octadecadienoyl-CoA. Oleoyl-CoA + 2 Ferrocytochrome b5 + Oxygen + 2 H+ <=> (6Z,9Z)-Octadecadienoyl-CoA + 2 Ferricytochrome b5 + 2 H2O (R12167, EC 1.14.19.3). Catalysed by acyl-CoA 6-desaturase (Delta-6 desaturase): FADS2.
  L-Palmitoylcarnitine => Palmitoyl-CoA. Palmitoyl-CoA + L-Carnitine <=> CoA + L-Palmitoylcarnitine (R01923, EC 2.3.1.21). Catalysed by carnitine O-palmitoyltransferase 1, liver isoform: CPT1A (123856870); carnitine O-palmitoyltransferase 2: CPT2 (123859595); carnitine O-palmitoyltransferase 1, muscle isoform: CPT1B (123843106); carnitine O-palmitoyltransferase 1, brain isoform: CPT1C (123855064).
  (9Z,12Z,15Z,18Z,21Z)-Tetracosapentaenoyl-CoA => (6Z,9Z,12Z,15Z,18Z,21Z)-Tetracosahexaenoyl-CoA. (9Z,12Z,15Z,18Z,21Z)-Tetracosapentaenoyl-CoA + 2 Ferrocytochrome b5 + Oxygen + 2 H+ <=> (6Z,9Z,12Z,15Z,18Z,21Z)-Tetracosahexaenoyl-CoA + 2 Ferricytochrome b5 + 2 H2O (R11110, EC 1.14.19.3). Catalysed by acyl-CoA 6-desaturase (Delta-6 desaturase): FADS2.
  (9Z,12Z,15Z,18Z)-Tetracosatetraenoyl-CoA => (6Z,9Z,12Z,15Z,18Z)-Tetracosapentaenoyl-CoA. (9Z,12Z,15Z,18Z)-Tetracosatetraenoyl-CoA + 2 Ferrocytochrome b5 + Oxygen + 2 H+ <=> (6Z,9Z,12Z,15Z,18Z)-Tetracosapentaenoyl-CoA + 2 Ferricytochrome b5 + 2 H2O (R11111, EC 1.14.19.3). Catalysed by acyl-CoA 6-desaturase (Delta-6 desaturase): FADS2.
  Icosenoyl-CoA => (8Z,11Z)-Icosadienoyl-CoA. Icosenoyl-CoA + 2 Ferrocytochrome b5 + Oxygen + 2 H+ <=> (8Z,11Z)-Icosadienoyl-CoA + 2 Ferricytochrome b5 + 2 H2O (R12168, EC 1.14.19.3). Catalysed by acyl-CoA 6-desaturase (Delta-6 desaturase): FADS2.
  (8Z,11Z)-Icosadienoyl-CoA => (5Z,8Z,11Z)-Icosatrienoyl-CoA. (8Z,11Z)-Icosadienoyl-CoA + 2 Ferrocytochrome b5 + Oxygen + 2 H+ <=> (5Z,8Z,11Z)-Icosatrienoyl-CoA + 2 Ferricytochrome b5 + 2 H2O (R12169, EC 1.14.19.44). Catalysed by acyl-CoA (8-3)-desaturase (Delta-5 desaturase): FADS1 (123857084).
  (11Z,14Z,17Z)-Icosatrienoyl-CoA => (8Z,11Z,14Z,17Z)-Icosatetraenoyl-CoA. (11Z,14Z,17Z)-Icosatrienoyl-CoA + 2 Ferrocytochrome b5 + Oxygen + 2 H+ <=> (8Z,11Z,14Z,17Z)-Icosatetraenoyl-CoA + 2 Ferricytochrome b5 + 2 H2O (R12170, EC 1.14.19.3). Catalysed by acyl-CoA 6-desaturase (Delta-6 desaturase): FADS2.
  (8Z,11Z,14Z,17Z)-Icosatetraenoyl-CoA => (5Z,8Z,11Z,14Z,17Z)-Icosapentaenoyl-CoA. (8Z,11Z,14Z,17Z)-Icosatetraenoyl-CoA + 2 Ferrocytochrome b5 + Oxygen + 2 H+ <=> (5Z,8Z,11Z,14Z,17Z)-Icosapentaenoyl-CoA + 2 Ferricytochrome b5 + 2 H2O (R11060, EC 1.14.19.44). Catalysed by acyl-CoA (8-3)-desaturase (Delta-5 desaturase): FADS1.
  (11Z,14Z)-Icosadienoyl-CoA => 8,11,14-Eicosatrienoyl-CoA. (11Z,14Z)-Icosadienoyl-CoA + 2 Ferrocytochrome b5 + Oxygen + 2 H+ <=> 8,11,14-Eicosatrienoyl-CoA + 2 Ferricytochrome b5 + 2 H2O (R12171, EC 1.14.19.3). Catalysed by acyl-CoA 6-desaturase (Delta-6 desaturase): FADS2.
  8,11,14-Eicosatrienoyl-CoA => Arachidonyl-CoA. 8,11,14-Eicosatrienoyl-CoA + 2 Ferrocytochrome b5 + Oxygen + 2 H+ <=> Arachidonyl-CoA + 2 Ferricytochrome b5 + 2 H2O (R11059, EC 1.14.19.44). Catalysed by acyl-CoA (8-3)-desaturase (Delta-5 desaturase): FADS1.

[Other genes on the map]
  ELOVL5 (123837813): elongation of very long chain fatty acids protein 5 [K10244; EC 2.3.1.199]
  ELOVL4 (123837883): elongation of very long chain fatty acids protein 4 [K10249; EC 2.3.1.199]
  ELOVL7 (123858074): elongation of very long chain fatty acids protein 7 [K10250; EC 2.3.1.199]
  HSD17B8 (123837621): 17beta-estradiol 17-dehydrogenase / 3alpha(17beta)-hydroxysteroid dehydrogenase (NAD+) / 3-oxoacyl-[acyl-carrier protein] reductase alpha subunit [K13370; EC 1.1.1.62, 1.1.1.239]

[Modules complete in this genome]
  beta-Oxidation, acyl-CoA synthesis (M00086)
  Fatty acid elongation in endoplasmic reticulum (M00415)
  Fatty acid biosynthesis, initiation (M00082)
  Fatty acid biosynthesis, elongation (M00083)
  Fatty acid elongation in mitochondria (M00085)
  beta-Oxidation (M00087)
